Metabolic pathways - Pseudodesulfovibrio nedwellii (part 4 of 6)
KEGG pathway pnw01100
Organism: Pseudodesulfovibrio nedwellii (Prokaryotes > Bacteria > Thermodesulfobacteriota > Pseudodesulfovibrio)
Derived from the reference map by orthology, which does not show that the pathway is active here.

[Pyrimidine deoxyribonucleotide biosynthesis, UDP => dTTP (module M00938, partly present)]
3) dUTP <=> dUMP. dUTP + H2O <=> dUMP + Diphosphate (R02100, EC 3.6.1.23). Catalysed by dUTP diphosphatase: dut (SYK_05980).
4) dUMP <=> dTMP. 5,10-Methylenetetrahydrofolate + dUMP + NADPH + H+ <=> Tetrahydrofolate + dTMP + NADP+ (R06613, EC 2.1.1.148). Catalysed by thymidylate synthase (FAD): thyX (SYK_34630).
5) dTMP <=> dTDP. ATP + dTMP <=> ADP + dTDP (R02094, EC 2.7.4.9). Catalysed by dTMP kinase: tmk (SYK_04290).
6) dTDP <=> dTTP. ATP + dTDP <=> ADP + dTTP (R02093, EC 2.7.4.6). Catalysed by nucleoside-diphosphate kinase: ndk.

[Adenine ribonucleotide degradation, AMP => Urate (module M00958, partly present)]
1) AMP <=> IMP. Reaction R00181. No gene is listed for this step.
2) IMP <=> Inosine. IMP + H2O <=> Inosine + Orthophosphate (R01126, EC 3.1.3.5). Catalysed by 5'/3'-nucleotidase: surE (SYK_04320); 5'-nucleotidase / UDP-sugar diphosphatase: SYK_29180.
3) From the substrate of step 1: AMP <=> Adenosine. AMP + H2O <=> Adenosine + Orthophosphate (R00183, EC 3.1.3.5). Catalysed by 5'/3'-nucleotidase: surE; 5'-nucleotidase / UDP-sugar diphosphatase: SYK_29180.
4) Adenosine <=> Inosine. Adenosine + H2O <=> Inosine + Ammonia (R01560, EC 3.5.4.4). Catalysed by purine-nucleoside/S-methyl-5'-thioadenosine phosphorylase / adenosine deaminase: SYK_26370.
5) Inosine <=> Hypoxanthine. Inosine + Orthophosphate <=> Hypoxanthine + alpha-D-Ribose 1-phosphate (R01863, EC 2.4.2.1). Catalysed by purine-nucleoside phosphorylase: deoD (SYK_01790); purine-nucleoside/S-methyl-5'-thioadenosine phosphorylase / adenosine deaminase: SYK_26370.
6) Hypoxanthine <=> Xanthine. Hypoxanthine + NAD+ + H2O <=> Xanthine + NADH + H+ (R01768, EC 1.17.1.4). Catalysed by xanthine dehydrogenase molybdenum-binding subunit: SYK_15090; xanthine dehydrogenase YagS FAD-binding subunit: SYK_15100.
7) Xanthine <=> Urate. Xanthine + NAD+ + H2O <=> Urate + NADH + H+ (R02103, EC 1.17.1.4). Catalysed by xanthine dehydrogenase molybdenum-binding subunit: SYK_15090; xanthine dehydrogenase YagS FAD-binding subunit: SYK_15100.

[PreQ1 biosynthesis, GTP => 7-Aminomethyl-7-deazaguanine (module M00988, partly present)]
1) GTP <=> Formamidopyrimidine nucleoside triphosphate. Reaction R00428 (SYK_00320), as in step 1 of module M00126.
2) Formamidopyrimidine nucleoside triphosphate <=> 2,5-Diaminopyrimidine nucleoside triphosphate. Reaction R05046 (SYK_00320), as in step 2 of module M00126.
3) 2,5-Diaminopyrimidine nucleoside triphosphate <=> 2,5-Diamino-6-(5'-triphosphoryl-3',4'-trihydroxy-2'-oxopentyl)-amino-4-oxopyrimidine. Reaction R05048 (SYK_00320), as in step 3 of module M00126.
4) 2,5-Diamino-6-(5'-triphosphoryl-3',4'-trihydroxy-2'-oxopentyl)-amino-4-oxopyrimidine <=> 7,8-Dihydroneopterin 3'-triphosphate. Reaction R04639 (SYK_00320), as in step 4 of module M00126.
5) 7,8-Dihydroneopterin 3'-triphosphate <=> 6-Carboxy-5,6,7,8-tetrahydropterin. 7,8-Dihydroneopterin 3'-triphosphate + H2O <=> 6-Carboxy-5,6,7,8-tetrahydropterin + Acetaldehyde + Triphosphate (R09959, EC 4.1.2.50). Catalysed by 6-pyruvoyltetrahydropterin/6-carboxytetrahydropterin synthase: SYK_27730.
6) 6-Carboxy-5,6,7,8-tetrahydropterin <=> 7-Carboxy-7-carbaguanine. Reaction R10002. No gene is listed for this step.
7) 7-Carboxy-7-carbaguanine <=> 7-Cyano-7-carbaguanine. Reaction R09978. No gene is listed for this step.
8) 7-Cyano-7-carbaguanine <=> 7-Aminomethyl-7-carbaguanine. 7-Aminomethyl-7-carbaguanine + 2 NADP+ <=> 7-Cyano-7-carbaguanine + 2 NADPH + 2 H+ (R07605, EC 1.7.1.13). Catalysed by 7-cyano-7-deazaguanine reductase: queF (SYK_32080).

[Reductive acetyl-CoA pathway (Wood-Ljungdahl pathway) (module M00377, partly present)]
1) CO2 <=> CO. CO + H2O + 2 Oxidized ferredoxin <=> CO2 + 2 Reduced ferredoxin + 2 H+ (R07157, EC 1.2.7.4). Catalysed by anaerobic carbon-monoxide dehydrogenase iron sulfur subunit: SYK_05950; anaerobic carbon-monoxide dehydrogenase catalytic subunit: cooS (SYK_25290).
2) From the substrate of step 1: CO2 <=> Formate. Formate + NADP+ <=> CO2 + NADPH + H+ (R00134, EC 1.17.1.10). Catalysed by formate dehydrogenase (NADP+) alpha subunit: SYK_15590; formate dehydrogenase (NADP+) beta subunit: SYK_05490, SYK_08600.
3) Formate + Tetrahydrofolate <=> 10-Formyltetrahydrofolate. Reaction R00943. No gene is listed for this step.
4) 10-Formyltetrahydrofolate <=> 5,10-Methenyltetrahydrofolate. 5,10-Methenyltetrahydrofolate + H2O <=> 10-Formyltetrahydrofolate + H+ (R01655, EC 3.5.4.9). Catalysed by methylenetetrahydrofolate dehydrogenase (NADP+) / methenyltetrahydrofolate cyclohydrolase: folD (SYK_24710).
5) 5,10-Methenyltetrahydrofolate <=> 5,10-Methylenetetrahydrofolate. 5,10-Methylenetetrahydrofolate + NADP+ <=> 5,10-Methenyltetrahydrofolate + NADPH (R01220, EC 1.5.1.5). Catalysed by methylenetetrahydrofolate dehydrogenase (NADP+) / methenyltetrahydrofolate cyclohydrolase: folD.
6) 5,10-Methylenetetrahydrofolate <=> 5-Methyltetrahydrofolate. 5-Methyltetrahydrofolate + NAD+ <=> 5,10-Methylenetetrahydrofolate + NADH + H+ (R07168, EC 1.5.1.54). Catalysed by methylenetetrahydrofolate reductase (NADH): metF (SYK_08840).
7) CO + 5-Methyltetrahydrofolate => Tetrahydrofolate + Acetyl-CoA. Reaction R02289 then R08433 or R10243. No gene is listed for this step.

[Shikimate pathway, phosphoenolpyruvate + erythrose-4P => chorismate (module M00022, partly present)]
1) Phosphoenolpyruvate + D-Erythrose 4-phosphate <=> 2-Dehydro-3-deoxy-D-arabino-heptonate 7-phosphate. Reaction R01826. No gene is listed for this step.
2) 2-Dehydro-3-deoxy-D-arabino-heptonate 7-phosphate <=> 3-Dehydroquinate. Reaction R03083. No gene is listed for this step.
3) 3-Dehydroquinate <=> 3-Dehydroshikimate. 3-Dehydroquinate <=> 3-Dehydroshikimate + H2O (R03084, EC 4.2.1.10). Catalysed by 3-dehydroquinate dehydratase II: aroQ (SYK_05280).
4) 3-Dehydroshikimate <=> Shikimate. Reaction R02413. No gene is listed for this step.
5) Shikimate <=> Shikimate 3-phosphate. ATP + Shikimate <=> ADP + Shikimate 3-phosphate (R02412, EC 2.7.1.71). Catalysed by shikimate kinase: aroK (SYK_10010), aroK-2 (SYK_18440).
6) Shikimate 3-phosphate <=> 5-O-(1-Carboxyvinyl)-3-phosphoshikimate. Phosphoenolpyruvate + Shikimate 3-phosphate <=> Orthophosphate + 5-O-(1-Carboxyvinyl)-3-phosphoshikimate (R03460, EC 2.5.1.19). Catalysed by 3-phosphoshikimate 1-carboxyvinyltransferase: aroA (SYK_31760).
7) 5-O-(1-Carboxyvinyl)-3-phosphoshikimate <=> Chorismate. 5-O-(1-Carboxyvinyl)-3-phosphoshikimate <=> Chorismate + Orthophosphate (R01714, EC 4.2.3.5). Catalysed by chorismate synthase: aroC (SYK_09980).

[Pantothenate biosynthesis, valine/L-aspartate => pantothenate (module M00119, partly present)]
1) L-Valine <=> 3-Methyl-2-oxobutanoic acid. Reaction R01214 (ilvE, SYK_08820), as in step 5 of module M00019.
2) 3-Methyl-2-oxobutanoic acid <=> 2-Dehydropantoate. 5,10-Methylenetetrahydrofolate + 3-Methyl-2-oxobutanoic acid + H2O <=> Tetrahydrofolate + 2-Dehydropantoate (R01226, EC 2.1.2.11). Catalysed by 3-methyl-2-oxobutanoate hydroxymethyltransferase: panB (SYK_20360).
3) 2-Dehydropantoate <=> (R)-Pantoate. Reaction R02472. No gene is listed for this step.
4) New starting compound: L-Aspartate <=> beta-Alanine. L-Aspartate <=> beta-Alanine + CO2 (R00489, EC 4.1.1.11). Catalysed by aspartate 1-decarboxylase: panD (SYK_31870).
5) (R)-Pantoate + beta-Alanine <=> Pantothenate. ATP + (R)-Pantoate + beta-Alanine <=> AMP + Diphosphate + Pantothenate (R02473, EC 6.3.2.1). Catalysed by pantoate--beta-alanine ligase: panC (SYK_31880).

[Fatty acid biosynthesis, initiation (module M00082, partly present)]
1) Acetyl-CoA <=> Malonyl-CoA. ATP + Acetyl-CoA + HCO3- <=> ADP + Orthophosphate + Malonyl-CoA (R00742, EC 6.4.1.2). Catalysed by acetyl-CoA carboxylase carboxyl transferase subunit alpha: SYK_01840, SYK_07450.
2) Malonyl-CoA <=> Malonyl-[acyl-carrier protein]. Malonyl-CoA + Acyl-carrier protein <=> CoA + Malonyl-[acyl-carrier protein] (R01626, EC 2.3.1.39). Catalysed by [acyl-carrier-protein] S-malonyltransferase: fabD (SYK_26520).
3) From the substrate of step 1: Acetyl-CoA <=> Acetyl-[acyl-carrier protein]. Reaction R01624. No gene is listed for this step.
4) Acetyl-[acyl-carrier protein] + Malonyl-[acyl-carrier protein] <=> Acetoacetyl-[acp]. Reaction R04355 (fabF), as in step 1 of module M00083.
  Alternative to steps 3-4: Acetyl-CoA + Malonyl-[acyl-carrier protein] <=> Acetoacetyl-[acp]. Acetyl-CoA + Malonyl-[acyl-carrier protein] <=> Acetoacetyl-[acp] + CoA + CO2 (R10707, EC 2.3.1.180). Catalysed by 3-oxoacyl-[acyl-carrier-protein] synthase III: fabH (SYK_17950).

[Semi-phosphorylative Entner-Doudoroff pathway, gluconate => glycerate-3P (module M00308, partly present)]
1) D-Gluconic acid <=> 2-Dehydro-3-deoxy-D-gluconate. Reaction R01538. No gene is listed for this step.
2) 2-Dehydro-3-deoxy-D-gluconate <=> 2-Dehydro-3-deoxy-6-phospho-D-gluconate. ATP + 2-Dehydro-3-deoxy-D-gluconate <=> ADP + 2-Dehydro-3-deoxy-6-phospho-D-gluconate (R01541, EC 2.7.1.45). Catalysed by 2-dehydro-3-deoxygluconokinase: SYK_09320.
3) 2-Dehydro-3-deoxy-6-phospho-D-gluconate <=> D-Glyceraldehyde 3-phosphate + Pyruvate (R05605, EC 4.1.2.14). Catalysed by 2-dehydro-3-deoxyphosphogluconate aldolase / (4S)-4-hydroxy-2-oxoglutarate aldolase: SYK_09310.
4) D-Glyceraldehyde 3-phosphate <=> 3-Phospho-D-glyceroyl phosphate. Reaction R01061 (gap-2), as in step 6 of module M00001.
5) 3-Phospho-D-glyceroyl phosphate <=> 3-Phospho-D-glycerate. Reaction R01512 (pgk), as in step 7 of module M00001.

[Proline metabolism (module M00972, partly present)]
1) L-Ornithine <=> L-Glutamate 5-semialdehyde. L-Ornithine + 2-Oxoglutarate <=> L-Glutamate 5-semialdehyde + L-Glutamate (R00667, EC 2.6.1.13). Catalysed by ornithine--oxo-acid transaminase: rocD (SYK_24880).
2) L-Glutamate 5-semialdehyde <=> (S)-1-Pyrroline-5-carboxylate. L-Glutamate 5-semialdehyde <=> (S)-1-Pyrroline-5-carboxylate + H2O (R03314). Non-enzymatic.
3) (S)-1-Pyrroline-5-carboxylate <=> L-Proline. L-Proline + NAD+ <=> (S)-1-Pyrroline-5-carboxylate + NADH + H+ (R01248, EC 1.5.1.2). Catalysed by pyrroline-5-carboxylate reductase: proC_1, proC_2. Alternatively: Reaction R01251 (proC_1, proC_2), as in step 4 of module M00015.
4) L-Proline <=> (S)-1-Pyrroline-5-carboxylate. Reaction R01253 (putA), as in step 1 of module M00970.

[Tyrosine biosynthesis, chorismate => HPP => tyrosine (module M00025, partly present)]
1) Chorismate <=> Prephenate (R01715, EC 5.4.99.5). Catalysed by chorismate mutase / prephenate dehydratase: SYK_31770.
2) Prephenate <=> 3-(4-Hydroxyphenyl)pyruvate. Prephenate + NAD+ <=> 3-(4-Hydroxyphenyl)pyruvate + CO2 + NADH + H+ (R01728, EC 1.3.1.12). Catalysed by prephenate dehydrogenase: SYK_31750.
3) 3-(4-Hydroxyphenyl)pyruvate <=> L-Tyrosine. L-Tyrosine + 2-Oxoglutarate <=> 3-(4-Hydroxyphenyl)pyruvate + L-Glutamate (R00734, EC 2.6.1.1, 2.6.1.9). Catalysed by aspartate aminotransferase: SYK_09330, aspB (SYK_26970); histidinol-phosphate aminotransferase: hisC; aspartate aminotransferase: SYK_18730.

[Methionine degradation (module M00035, partly present)]
1) L-Methionine <=> S-Adenosyl-L-methionine. Orthophosphate + Diphosphate + S-Adenosyl-L-methionine <=> ATP + L-Methionine + H2O (R00177, EC 2.5.1.6). Catalysed by S-adenosylmethionine synthetase: metK (SYK_31860).
2) S-Adenosyl-L-methionine <=> S-Adenosyl-L-homocysteine. S-Adenosyl-L-methionine + DNA cytosine <=> S-Adenosyl-L-homocysteine + 5-Methylcytosine in DNA (R04858, EC 2.1.1.37). Catalysed by DNA (cytosine-5)-methyltransferase 1: SYK_07110, SYK_23950.
3) S-Adenosyl-L-homocysteine <=> L-Homocysteine. S-Adenosyl-L-homocysteine + H2O <=> Adenosine + L-Homocysteine (R00192, EC 3.13.2.1). Catalysed by adenosylhomocysteinase: ahcY (SYK_29830).
4) L-Serine + L-Homocysteine <=> L-Cystathionine. Reaction R01290. No gene is listed for this step.

[Assimilatory sulfate reduction, sulfate => H2S (module M00176, partly present)]
1) Sulfate <=> Adenylyl sulfate. Reaction R00529 (sat), as in step 1 of module M00596.
2) Adenylyl sulfate <=> 3'-Phosphoadenylyl sulfate. ATP + Adenylyl sulfate <=> ADP + 3'-Phosphoadenylyl sulfate (R00509, EC 2.7.1.25). Catalysed by adenylylsulfate kinase: cysC_1 (SYK_07870), cysC_2 (SYK_28530).
3) 3'-Phosphoadenylyl sulfate <=> Sulfite. Thioredoxin + 3'-Phosphoadenylyl sulfate <=> Thioredoxin disulfide + Sulfite + Adenosine 3',5'-bisphosphate (R02021, EC 1.8.4.8). Catalysed by phosphoadenosine phosphosulfate reductase: SYK_16850.
4) Sulfite <=> Hydrogen sulfide. Reaction R00858 or R00859. No gene is listed for this step.

[Isoleucine biosynthesis, pyruvate => 2-oxobutanoate (module M00535, partly present)]
1) Pyruvate <=> (R)-2-Methylmalate. Reaction R07399. No gene is listed for this step.
2) (R)-2-Methylmalate <=> 2-Methylmaleate. (R)-2-Methylmalate <=> 2-Methylmaleate + H2O (R03896, EC 4.2.1.35). Catalysed by 3-isopropylmalate/(R)-2-methylmalate dehydratase large subunit: leuC; 3-isopropylmalate/(R)-2-methylmalate dehydratase small subunit: leuD.
3) 2-Methylmaleate <=> D-erythro-3-Methylmalate. 2-Methylmaleate + H2O <=> D-erythro-3-Methylmalate (R03898, EC 4.2.1.35). Catalysed by 3-isopropylmalate/(R)-2-methylmalate dehydratase large subunit: leuC; 3-isopropylmalate/(R)-2-methylmalate dehydratase small subunit: leuD.
4) D-erythro-3-Methylmalate <=> 2-Oxobutanoate. 2-Oxobutanoate + CO2 + NADH + H+ <=> D-erythro-3-Methylmalate + NAD+ (R00994, EC 1.1.1.85). Catalysed by 3-isopropylmalate dehydrogenase: leuB.

[Guanine ribonucleotide degradation, GMP => Urate (module M00959, partly present)]
1) GMP <=> Guanosine. GMP + H2O <=> Guanosine + Orthophosphate (R01227, EC 3.1.3.5). Catalysed by 5'/3'-nucleotidase: surE; 5'-nucleotidase / UDP-sugar diphosphatase: SYK_29180.
2) Guanosine <=> Guanine. Guanosine + Orthophosphate <=> Guanine + alpha-D-Ribose 1-phosphate (R02147, EC 2.4.2.1). Catalysed by purine-nucleoside phosphorylase: deoD; purine-nucleoside/S-methyl-5'-thioadenosine phosphorylase / adenosine deaminase: SYK_26370.
3) Guanine <=> Xanthine. Reaction R01676. No gene is listed for this step.
4) Xanthine <=> Urate. Reaction R02103 (SYK_15090, SYK_15100), as in step 7 of module M00958.

[Thiamine salvage pathway, HMP/HET => TMP (module M00899, partly present)]
1) 5-(2-Hydroxyethyl)-4-methylthiazole <=> 4-Methyl-5-(2-phosphooxyethyl)thiazole. Reaction R04448. No gene is listed for this step.
2) New starting compound: 4-Amino-5-hydroxymethyl-2-methylpyrimidine <=> 4-Amino-2-methyl-5-(phosphooxymethyl)pyrimidine. ATP + 4-Amino-5-hydroxymethyl-2-methylpyrimidine <=> ADP + 4-Amino-2-methyl-5-(phosphooxymethyl)pyrimidine (R03471, EC 2.7.1.49). Catalysed by hydroxymethylpyrimidine/phosphomethylpyrimidine kinase: SYK_03360.
3) 4-Amino-2-methyl-5-(phosphooxymethyl)pyrimidine <=> 4-Amino-5-hydroxymethyl-2-methylpyrimidine diphosphate. Reaction R04509 (SYK_03360), as in step 7 of module M00127.
4) 4-Amino-5-hydroxymethyl-2-methylpyrimidine diphosphate + 4-Methyl-5-(2-phosphooxyethyl)thiazole <=> Thiamin monophosphate. 4-Amino-5-hydroxymethyl-2-methylpyrimidine diphosphate + 4-Methyl-5-(2-phosphooxyethyl)thiazole <=> Diphosphate + Thiamin monophosphate (R03223, EC 2.5.1.3). Catalysed by thiamine-phosphate pyrophosphorylase: thiE-1.

[GDP-DDmanHep biosynthesis, sedoheptulose-7P => GDP-DDmanHep (module M01028, partly present)]
1) Sedoheptulose 7-phosphate <=> D-glycero-alpha-D-manno-Heptose 7-phosphate (R09769, EC 5.3.1.28). Catalysed by D-sedoheptulose 7-phosphate isomerase: gmhA.
2) D-glycero-alpha-D-manno-Heptose 7-phosphate <=> D-glycero-alpha-D-manno-Heptose 1,7-bisphosphate. Reaction R09770. No gene is listed for this step.
3) D-glycero-alpha-D-manno-Heptose 1,7-bisphosphate <=> D-glycero-alpha-D-manno-Heptose 1-phosphate. D-glycero-alpha-D-manno-Heptose 1,7-bisphosphate + H2O <=> D-glycero-alpha-D-manno-Heptose 1-phosphate + Orthophosphate (R09771, EC 3.1.3.83). Catalysed by D-glycero-D-manno-heptose 1,7-bisphosphate phosphatase: SYK_33740.
4) D-glycero-alpha-D-manno-Heptose 1-phosphate <=> GDP-D-glycero-alpha-D-manno-heptose. Reaction R09772. No gene is listed for this step.

[UDP-GalNAcA biosynthesis, UDP-GlcNAc => UDP-GalNAcA (module M01036, partly present)]
1) UDP-N-acetyl-alpha-D-glucosamine <=> UDP-N-acetyl-2-amino-2-deoxy-D-glucuronate. UDP-N-acetyl-alpha-D-glucosamine + 2 NAD+ + H2O <=> UDP-N-acetyl-2-amino-2-deoxy-D-glucuronate + 2 NADH + 2 H+ (R00421, EC 1.1.1.136). Catalysed by UDP-N-acetyl-D-glucosamine/UDP-N-acetyl-D-galactosamine dehydrogenase: SYK_19080.
2) UDP-N-acetyl-2-amino-2-deoxy-D-glucuronate <=> UDP-N-acetyl-D-galactosaminuronic acid. Reaction R08706. No gene is listed for this step.
3) From the substrate of step 1: UDP-N-acetyl-alpha-D-glucosamine <=> UDP-N-acetyl-D-galactosamine. Reaction R00418. No gene is listed for this step.
4) UDP-N-acetyl-D-galactosamine <=> UDP-N-acetyl-D-galactosaminuronic acid. UDP-N-acetyl-D-galactosamine + 2 NAD+ + H2O <=> UDP-N-acetyl-D-galactosaminuronic acid + 2 NADH + 2 H+ (R06894, EC 1.1.1.-). Catalysed by UDP-N-acetyl-D-glucosamine/UDP-N-acetyl-D-galactosamine dehydrogenase: SYK_19080.

[Further reactions]
  3-Oxopropanoate <=> 3-Hydroxypropanoate. 3-Hydroxypropanoate + NADP+ <=> 3-Oxopropanoate + NADPH + H+ (R09289, EC 1.1.1.-). Catalysed by 3-hydroxy acid dehydrogenase / malonic semialdehyde reductase: SYK_20950.
  2-Hydroxymuconate <=> gamma-Oxalocrotonate (R03966, EC 5.3.2.6). Catalysed by 4-oxalocrotonate tautomerase: SYK_20190, SYK_31370.
  2-Hydroxy-5-methyl-cis,cis-muconate <=> 2-Oxo-5-methyl-cis-muconate (R05389, EC 5.3.2.6). Catalysed by 4-oxalocrotonate tautomerase: SYK_20190, SYK_31370.
  2-Oxoglutarate <=> L-Glutamate. L-Glutamate + NADP+ + H2O <=> 2-Oxoglutarate + Ammonia + NADPH + H+ (R00248, EC 1.4.1.13). Catalysed by glutamate synthase (NADPH) large chain: SYK_09400; glutamate synthase (NADPH) small chain: SYK_07350, gltA_2 (SYK_26090).
  5'-Methylthioadenosine <=> S-Methyl-5-thio-D-ribose 1-phosphate. 5'-Methylthioadenosine + Orthophosphate <=> Adenine + S-Methyl-5-thio-D-ribose 1-phosphate (R01402, EC 2.4.2.28). Catalysed by 5'-methylthioadenosine phosphorylase: SYK_06220; purine-nucleoside/S-methyl-5'-thioadenosine phosphorylase / adenosine deaminase: SYK_26370.
  S-Methyl-5-thio-D-ribose 1-phosphate <=> S-Methyl-5-thio-D-ribulose 1-phosphate (R04420, EC 5.3.1.23). Catalysed by methylthioribose-1-phosphate isomerase: mtnA (SYK_00660).
  (R)-5-Phosphomevalonate <=> trans-Anhydromevalonate 5-phosphate. (R)-5-Phosphomevalonate <=> trans-Anhydromevalonate 5-phosphate + H2O (R12894, EC 4.2.1.182). Catalysed by phosphomecalonate degydratase small subunit: SYK_15530.
  trans-Anhydromevalonate 5-phosphate <=> Isopentenyl phosphate. trans-Anhydromevalonate 5-phosphate <=> Isopentenyl phosphate + CO2 (R12895, EC 4.1.1.126). Catalysed by flavin prenyltransferase: ubiX_1 (SYK_10700), ubiX_2 (SYK_15380).
  L-Lysine <=> D-Lysine (R00460, EC 5.1.1.10). Catalysed by amino-acid racemase: SYK_12230.
  L-2-Aminoadipate <=> 2-Oxoadipate. L-2-Aminoadipate + 2-Oxoglutarate <=> 2-Oxoadipate + L-Glutamate (R01939, EC 2.6.1.39). Catalysed by 2-aminoadipate transaminase: SYK_09870.
  Glycine <=> L-Serine. 5,10-Methylenetetrahydrofolate + Glycine + H2O <=> Tetrahydrofolate + L-Serine (R00945, EC 2.1.2.1). Catalysed by glycine hydroxymethyltransferase: glyA (SYK_17910).
  alpha-D-Glucose 6-phosphate <=> beta-D-Glucose 6-phosphate (R02739, EC 5.3.1.9). Catalysed by glucose-6-phosphate isomerase: pgi.
  L-Glutamate <=> L-Glutamyl-tRNA(Glu). tRNA(Glu) + L-Glutamate + ATP <=> L-Glutamyl-tRNA(Glu) + Diphosphate + AMP (R05578, EC 6.1.1.17). Catalysed by glutamyl-tRNA synthetase: gltX (SYK_18020).
  2-Phosphoglycolate <=> Glycolate. 2-Phosphoglycolate + H2O <=> Glycolate + Orthophosphate (R01334, EC 3.1.3.18). Catalysed by phosphoglycolate phosphatase: SYK_23740.
  Glycolate + Oxygen <=> Glyoxylate + Hydrogen peroxide (R00475, EC 1.1.3.15). Catalysed by glycolate dehydrogenase FAD-linked subunit: glcD (SYK_11500), SYK_19220; glycolate dehydrogenase iron-sulfur subunit: SYK_11510.
  Glyoxylate + L-Glutamate <=> 2-Oxoglutarate + Glycine. Glycine + 2-Oxoglutarate <=> Glyoxylate + L-Glutamate (R00372, EC 2.6.1.-). Catalysed by 2-aminoadipate transaminase: SYK_09870.
  Glyoxylate <=> Glycine. L-Alanine + Glyoxylate <=> Pyruvate + Glycine (R00369, EC 2.6.1.-). Catalysed by 2-aminoadipate transaminase: SYK_09870.
  Demethylmenaquinol <=> Menaquinol. Demethylmenaquinol + S-Adenosyl-L-methionine <=> Menaquinol + S-Adenosyl-L-homocysteine (R09736, EC 2.1.1.163). Catalysed by demethylmenaquinone methyltransferase / 2-methoxy-6-polyprenyl-1,4-benzoquinol methylase: ubiE (SYK_19100).
  4-Hydroxybenzoate + all-trans-Polyprenyl diphosphate <=> 4-Hydroxy-3-polyprenylbenzoate. all-trans-Polyprenyl diphosphate + 4-Hydroxybenzoate <=> 4-Hydroxy-3-polyprenylbenzoate + Diphosphate (R05000, EC 2.5.1.39). Catalysed by 4-hydroxybenzoate polyprenyltransferase: SYK_25030.
  4-Hydroxy-3-polyprenylbenzoate <=> 2-Polyprenylphenol. 2-Polyprenylphenol + CO2 <=> 4-Hydroxy-3-polyprenylbenzoate (R04985, EC 4.1.1.98). Catalysed by 4-hydroxy-3-polyprenylbenzoate decarboxylase: SYK_10670; flavin prenyltransferase: ubiX_1, ubiX_2.
  2-Methoxy-6-all-trans-polyprenyl-1,4-benzoquinol <=> 5-Methoxy-2-methyl-3-(all-trans-polyprenyl)benzene-1,4-diol. S-Adenosyl-L-methionine + 2-Methoxy-6-all-trans-polyprenyl-1,4-benzoquinol <=> S-Adenosyl-L-homocysteine + 5-Methoxy-2-methyl-3-(all-trans-polyprenyl)benzene-1,4-diol (R09737, EC 2.1.1.201). Catalysed by demethylmenaquinone methyltransferase / 2-methoxy-6-polyprenyl-1,4-benzoquinol methylase: ubiE.
  D-Glucuronate <=> L-Gulonate. L-Gulonate + NADP+ <=> D-Glucuronate + NADPH + H+ (R01481, EC 1.1.1.2). Catalysed by alcohol dehydrogenase (NADP+): SYK_15770.
  Phenylacetic acid <=> Phenylacetyl-CoA. ATP + Phenylacetic acid + CoA <=> AMP + Diphosphate + Phenylacetyl-CoA (R02539, EC 6.2.1.30). Catalysed by phenylacetate-CoA ligase: paaK-2 (SYK_03790), paaK-1 (SYK_31630).
  (2S,3R)-3-Hydroxybutane-1,2,3-tricarboxylate <=> Succinate. (2S,3R)-3-Hydroxybutane-1,2,3-tricarboxylate <=> Pyruvate + Succinate (R00409, EC 4.1.3.30). Catalysed by methylisocitrate lyase: bcpA (SYK_15350).
  L-Leucine <=> 4-Methyl-2-oxopentanoate. L-Leucine + 2-Oxoglutarate <=> 4-Methyl-2-oxopentanoate + L-Glutamate (R01090, EC 2.6.1.42). Catalysed by branched-chain amino acid aminotransferase: ilvE, SYK_08820.
  Oxaloacetate <=> L-Aspartate. L-Aspartate + 2-Oxoglutarate <=> Oxaloacetate + L-Glutamate (R00355, EC 2.6.1.1). Catalysed by aspartate aminotransferase: SYK_09330, aspB; aspartate aminotransferase: SYK_18730.
  CO2 <=> Formylmethanofuran. Formylmethanofuran + 2 Oxidized ferredoxin + H2O <=> Methanofuran + 2 Reduced ferredoxin + CO2 + 2 H+ (R03015, EC 1.2.7.12). Catalysed by formylmethanofuran dehydrogenase subunit E: SYK_00920, SYK_13290, SYK_15920, SYK_20480, SYK_28980.
  Coenzyme M 7-mercaptoheptanoylthreonine-phosphate heterodisulfide <=> Coenzyme B + Coenzyme M. Coenzyme B + Coenzyme M + 2 Oxidized ferredoxin <=> Coenzyme M 7-mercaptoheptanoylthreonine-phosphate heterodisulfide + 2 Reduced ferredoxin + 2 H+ (R11931, EC 1.8.7.3). Catalysed by heterodisulfide reductase subunit A2: SYK_07320; heterodisulfide reductase subunit B2: SYK_07270; heterodisulfide reductase subunit C2: SYK_07280.
  Coenzyme M 7-mercaptoheptanoylthreonine-phosphate heterodisulfide <=> Coenzyme B + Coenzyme M. Coenzyme B + Coenzyme M + 2 Coenzyme F420 + 2 Reduced ferredoxin + 2 H+ <=> Coenzyme M 7-mercaptoheptanoylthreonine-phosphate heterodisulfide + 2 Reduced coenzyme F420 + 2 Oxidized ferredoxin (R11928, EC 1.8.98.4). Catalysed by heterodisulfide reductase subunit A2: SYK_07320; heterodisulfide reductase subunit B2: SYK_07270; heterodisulfide reductase subunit C2: SYK_07280.
  Coenzyme M 7-mercaptoheptanoylthreonine-phosphate heterodisulfide <=> Coenzyme B + Coenzyme M. Coenzyme B + Coenzyme M + 2 Reduced ferredoxin + 2 H+ <=> Coenzyme M 7-mercaptoheptanoylthreonine-phosphate heterodisulfide + 2 Oxidized ferredoxin + 2 Hydrogen (R11943, EC 1.8.98.5). Catalysed by heterodisulfide reductase subunit A2: SYK_07320; heterodisulfide reductase subunit B2: SYK_07270; heterodisulfide reductase subunit C2: SYK_07280; F420-non-reducing hydrogenase iron-sulfur subunit: mvhD (SYK_07310).
  Coenzyme M 7-mercaptoheptanoylthreonine-phosphate heterodisulfide <=> Coenzyme B + Coenzyme M. Coenzyme B + Coenzyme M + 2 Reduced ferredoxin + 2 CO2 + 2 H+ <=> Coenzyme M 7-mercaptoheptanoylthreonine-phosphate heterodisulfide + 2 Oxidized ferredoxin + 2 Formate (R11944, EC 1.8.98.6). Catalysed by formate dehydrogenase (coenzyme F420) beta subunit: SYK_07300; heterodisulfide reductase subunit A2: SYK_07320; heterodisulfide reductase subunit B2: SYK_07270; heterodisulfide reductase subunit C2: SYK_07280; F420-non-reducing hydrogenase iron-sulfur subunit: mvhD.
  Anthraniloyl-CoA <=> 2-Methylquinolin-4-ol. Anthraniloyl-CoA + 2 Malonyl-CoA <=> 2-Methylquinolin-4-ol + 3 CO2 + 3 CoA (R12049, EC 2.3.1.-). Catalysed by acyl carrier protein: acpP (SYK_17930).
  Indoleglycerol phosphate <=> Indole. Indoleglycerol phosphate <=> Indole + D-Glyceraldehyde 3-phosphate (R02340, EC 4.2.1.20). Catalysed by tryptophan synthase alpha chain: trpA; tryptophan synthase beta chain: trpB-2; tryptophan synthase beta chain: SYK_32620.
  D-4'-Phosphopantothenate <=> (R)-4'-Phosphopantothenoyl-L-cysteine. CTP + D-4'-Phosphopantothenate + L-Cysteine <=> CMP + Diphosphate + (R)-4'-Phosphopantothenoyl-L-cysteine (R04231, EC 6.3.2.5). Catalysed by phosphopantothenoylcysteine decarboxylase / phosphopantothenate---cysteine ligase: coaBC (SYK_23150).
  (R)-4'-Phosphopantothenoyl-L-cysteine <=> Pantetheine 4'-phosphate. (R)-4'-Phosphopantothenoyl-L-cysteine <=> Pantetheine 4'-phosphate + CO2 (R03269, EC 4.1.1.36). Catalysed by phosphopantothenoylcysteine decarboxylase / phosphopantothenate---cysteine ligase: coaBC.
  Pantetheine 4'-phosphate <=> Dephospho-CoA. ATP + Pantetheine 4'-phosphate <=> Diphosphate + Dephospho-CoA (R03035, EC 2.7.7.3). Catalysed by pantetheine-phosphate adenylyltransferase: coaD (SYK_03890).
  Nitrogen <=> Ammonia. 16 ATP + Nitrogen + 8 Reduced ferredoxin + 8 H+ + 16 H2O <=> 16 Orthophosphate + 16 ADP + 8 Oxidized ferredoxin + 2 Ammonia + Hydrogen (R05185, EC 1.18.6.1). Catalysed by nitrogenase iron protein NifH: nifH (SYK_14430); nitrogenase molybdenum-iron protein beta chain: SYK_14440.
  Hydroxylamine <=> Nitrite. Hydroxylamine + H2O + 4 Ferricytochrome c <=> Nitrite + 4 Ferrocytochrome c + 5 H+ (R10164, EC 1.7.2.6). Catalysed by hydroxylamine dehydrogenase: SYK_29610.
  Acetate <=> Acetyl-CoA. ATP + Acetate + CoA <=> AMP + Diphosphate + Acetyl-CoA (R00235, EC 6.2.1.1). Catalysed by acetyl-CoA synthetase: acs (SYK_26140), acsA (SYK_26450), SYK_27270.
  O-Phospho-4-hydroxy-L-threonine <=> 2-Amino-3-oxo-4-phosphonooxybutyrate. O-Phospho-4-hydroxy-L-threonine + NAD+ <=> 2-Amino-3-oxo-4-phosphonooxybutyrate + NADH + H+ (R05681, EC 1.1.1.262). Catalysed by 4-hydroxythreonine-4-phosphate dehydrogenase: SYK_33730.
  2-Amino-3-oxo-4-phosphonooxybutyrate <=> 3-Amino-2-oxopropyl phosphate. 2-Amino-3-oxo-4-phosphonooxybutyrate <=> 3-Amino-2-oxopropyl phosphate + CO2 (R07406, EC 1.1.1.262). Catalysed by 4-hydroxythreonine-4-phosphate dehydrogenase: SYK_33730.
  3-Amino-2-oxopropyl phosphate <=> Pyridoxine phosphate. 3-Amino-2-oxopropyl phosphate + 1-Deoxy-D-xylulose 5-phosphate <=> Pyridoxine phosphate + Orthophosphate + 2 H2O (R05838, EC 2.6.99.2). Catalysed by pyridoxine 5-phosphate synthase: pdxJ (SYK_04410).
  Thiamin monophosphate <=> Thiamine. Thiamin monophosphate + H2O <=> Thiamine + Orthophosphate (R02135, EC 3.1.3.1, 3.1.3.100). Catalysed by alkaline phosphatase: SYK_17410; ribosome biogenesis GTPase / thiamine phosphate phosphatase: SYK_14480, rsgA (SYK_15500).
  UDP-2,4-diacetamido-2,4,6-trideoxy-beta-L-idose <=> UDP-2,4-diacetamido-2,4,6-trideoxy-beta-L-gulose (R12563, EC 5.1.3.-). Catalysed by UDP-2,4-diacetamido-2,4,6-trideoxy-beta-L-idose 2-epimerase: SYK_09530.
  5-N-Acetyl-7-N-(D-alanyl)-legionaminic acid <=> CMP-5-N-acetyl-7-N-(D-alanyl)-legionaminic acid. 5-N-Acetyl-7-N-(D-alanyl)-legionaminic acid + CTP <=> CMP-5-N-acetyl-7-N-(D-alanyl)-legionaminic acid + Diphosphate (R12562, EC 2.7.7.-). Catalysed by 5-N-acetyl-7-N-(D-alanyl)-legionaminic acid cytidylyltransferase: neuA_3 (SYK_24420).
  8-Amino-7-oxononanoate <=> 7,8-Diaminononanoate. S-Adenosyl-L-methionine + 8-Amino-7-oxononanoate <=> S-Adenosyl-4-methylthio-2-oxobutanoate + 7,8-Diaminononanoate (R03231, EC 2.6.1.62). Catalysed by adenosylmethionine---8-amino-7-oxononanoate aminotransferase: SYK_11320.
  Dethiobiotin <=> Biotin. Dethiobiotin + Sulfur donor + 2 S-Adenosyl-L-methionine + 2 e- + 2 H+ <=> Biotin + 2 L-Methionine + 2 5'-Deoxyadenosine (R01078, EC 2.8.1.6). Catalysed by biotin synthase: SYK_14420, bioB (SYK_19260), hydE (SYK_30820).
  7,8-Dihydroneopterin 3'-triphosphate <=> 6-Pyruvoyltetrahydropterin. 7,8-Dihydroneopterin 3'-triphosphate <=> 6-Pyruvoyltetrahydropterin + Triphosphate (R04286, EC 4.2.3.12). Catalysed by 6-pyruvoyltetrahydropterin/6-carboxytetrahydropterin synthase: SYK_27730.
  N-Acetyl-D-mannosamine 6-phosphate <=> N-Acetylneuraminate 9-phosphate. N-Acetylneuraminate 9-phosphate + Orthophosphate <=> N-Acetyl-D-mannosamine 6-phosphate + Phosphoenolpyruvate + H2O (R04435, EC 2.5.1.56, 2.5.1.57). Catalysed by sialic acid synthase: SYK_28560.
  (5-Formylfuran-3-yl)methyl phosphate <=> [5-(Aminomethyl)furan-3-yl]methyl phosphate. (5-Formylfuran-3-yl)methyl phosphate + L-Alanine <=> [5-(Aminomethyl)furan-3-yl]methyl phosphate + Pyruvate (R11038, EC 2.6.1.108). Catalysed by (5-formylfuran-3-yl)methyl phosphate transaminase: SYK_12940.
  Ammonia <=> L-Glutamine. ATP + L-Glutamate + Ammonia <=> ADP + Orthophosphate + L-Glutamine (R00253, EC 6.3.1.2). Catalysed by glutamine synthetase: glnA (SYK_23710), glnN (SYK_29170).
  D-Glyceraldehyde <=> D-Glycerate. D-Glyceraldehyde + H2O + Oxidized ferredoxin <=> D-Glycerate + H+ + Reduced ferredoxin (R08571, EC 1.2.7.5). Catalysed by aldehyde:ferredoxin oxidoreductase: aor (SYK_08690), SYK_11680, aorA (SYK_18690), SYK_23890.
